One subsystem of MGYG000317366.gff (ParkinsonLab/ChickenGIT_modeling), a genome-scale metabolic model of an organism or community that the file does not name: 4 reactions and 1 gene.

1. D-glucose-6-phosphate aldose-ketose-isomerase, EC 5.3.1.9
   D-glucose-6-phosphate <=> D-fructose-6-phosphate  (cytosol)
   Genes: MGYG000317366_8_37742_36444
   KEGG R00771; MetaNetX MNXR106678

2. beta-D-Glucose 6-phosphate ketol-isomerase, EC 5.3.1.9
   beta-D-Glucose 6-phosphate <=> D-fructose-6-phosphate  (cytosol)
   Genes: MGYG000317366_8_37742_36444

3. alpha-D-Glucose 6-phosphate ketol-isomerase, EC 5.3.1.9
   D-glucose-6-phosphate <=> beta-D-Glucose 6-phosphate  (cytosol)
   Genes: MGYG000317366_8_37742_36444

4. alpha-D-Glucose 6-phosphate ketol-isomerase, EC 5.3.1.9
   6-O-phosphonato-alpha-D-glucopyranose <=> 6-O-phosphonato-beta-D-fructofuranose  (cytosol)
   Genes: MGYG000317366_8_37742_36444

Subsystem: 1,5-anhydrofructose degradation